Path2Models BMID000000140291: genome-scale metabolic model of Bacillus cereus (strain ATCC 14579 / DSM 31)
Generated automatically from KEGG and MetaCyc with the SuBliMinaL Toolbox for the Path2Models project (PMID 24180668). The file also holds 2018 placeholder transport steps without genes, one for each metabolite, which are not listed.

The model has 2071 reactions, 3975 metabolites and 2138 genes. Metabolites by compartment: intracellular 1971, extracellular 1971, biomass 33.
The model assigns no subsystems; reactions are grouped by the KEGG pathway of their KEGG reaction, so a group may be only a fragment of its pathway. Arrows are two-way because the pipeline did not curate directions.

Subsystems (reactions, genes):
- Reactions with no subsystem: 801, 821
- Purine metabolism: 103, 137
- Pyrimidine metabolism: 79, 103
- Arginine and proline metabolism: 59, 118
- Cysteine and methionine metabolism: 51, 91
- Glycolysis / Gluconeogenesis: 48, 109
- Pyruvate metabolism: 44, 105
- Fatty acid biosynthesis: 44, 30
- Amino sugar and nucleotide sugar metabolism: 41, 67
- Alanine, aspartate and glutamate metabolism: 32, 77
- Phenylalanine, tyrosine and tryptophan biosynthesis: 31, 46
- Pentose phosphate pathway: 30, 50
- Glycine, serine and threonine metabolism: 30, 91
- Carbon fixation pathways in prokaryotes: 30, 73
- Butanoate metabolism: 30, 57
- Glyoxylate and dicarboxylate metabolism: 29, 56
- Glycerophospholipid metabolism: 29, 51
- Folate biosynthesis: 29, 37
- Methane metabolism: 28, 80
- One carbon pool by folate: 27, 24
- Aminoacyl-tRNA biosynthesis: 27, 67
- Citrate cycle (TCA cycle): 26, 45
- Tryptophan metabolism: 26, 33
- Valine, leucine and isoleucine degradation: 25, 39
- Fatty acid degradation: 25, 31
- Propanoate metabolism: 24, 34
- Valine, leucine and isoleucine biosynthesis: 24, 28
- Carbon fixation in photosynthetic organisms: 23, 38
- Starch and sucrose metabolism: 23, 34
- Nitrogen metabolism: 23, 38
- Tyrosine metabolism: 22, 57
- Pantothenate and CoA biosynthesis: 21, 45
- Phenylalanine metabolism: 20, 34
- Nicotinate and nicotinamide metabolism: 20, 33
- Porphyrin and chlorophyll metabolism: 20, 38
- Biosynthesis of unsaturated fatty acids: 19, 18
- Fatty acid elongation: 19, 14
- Ubiquinone and other terpenoid-quinone biosynthesis: 19, 22
- Histidine metabolism: 19, 43
- Biotin metabolism: 19, 25
- Fructose and mannose metabolism: 18, 23
- Lysine biosynthesis: 18, 35
- Galactose metabolism: 15, 23
- Terpenoid backbone biosynthesis: 15, 36
- Sulfur metabolism: 15, 20
- Glycerolipid metabolism: 15, 33
- Peptidoglycan biosynthesis: 15, 36
- Thiamine metabolism: 15, 21
- Vitamin B6 metabolism: 15, 8
- Lysine degradation: 14, 19
- Selenocompound metabolism: 14, 21
- Glutathione metabolism: 13, 15
- Riboflavin metabolism: 12, 16
- Aminobenzoate degradation: 11, 41
- Inositol phosphate metabolism: 11, 8
- beta-Alanine metabolism: 10, 15
- Benzoate degradation: 8, 37
- Streptomycin biosynthesis: 8, 15
- D-Glutamine and D-glutamate metabolism: 7, 26
- alpha-Linolenic acid metabolism: 7, 8
- Chloroalkane and chloroalkene degradation: 7, 16
- Ascorbate and aldarate metabolism: 6, 7
- C5-Branched dibasic acid metabolism: 6, 13
- Bisphenol degradation: 6, 10
- D-Arginine and D-ornithine metabolism: 6, 2
- Steroid degradation: 6, 1
- Taurine and hypotaurine metabolism: 5, 13
- Geraniol degradation: 5, 8
- Tropane, piperidine and pyridine alkaloid biosynthesis: 5, 11
- Limonene and pinene degradation: 5, 33
- Pentose and glucuronate interconversions: 4, 11
- Cyanoamino acid metabolism: 4, 19
- Glucosinolate biosynthesis: 4, 6
- Styrene degradation: 4, 9
- Xylene degradation: 4, 4
- Phosphonate and phosphinate metabolism: 4, 6
- D-Alanine metabolism: 4, 16
- Polyketide sugar unit biosynthesis: 4, 9
- Polycyclic aromatic hydrocarbon degradation: 4, 10
- Naphthalene degradation: 4, 8
- Lipoic acid metabolism: 4, 6
- Synthesis and degradation of ketone bodies: 3, 7
- Biosynthesis of siderophore group nonribosomal peptides: 3, 16
- Isoquinoline alkaloid biosynthesis: 3, 7
- Butirosin and neomycin biosynthesis: 3, 4
- Arachidonic acid metabolism: 3, 2
- Chlorocyclohexane and chlorobenzene degradation: 3, 7
- Sphingolipid metabolism: 3, 2
- Retinol metabolism: 3, 8
- Isoflavonoid biosynthesis: 3, 2
- Penicillin and cephalosporin biosynthesis: 2, 4
- Novobiocin biosynthesis: 2, 5
- Phenylpropanoid biosynthesis: 2, 4
- Stilbenoid, diarylheptanoid and gingerol biosynthesis: 2, 9
- Dioxin degradation: 2, 4
- Sesquiterpenoid and triterpenoid biosynthesis: 2, 2
- Primary bile acid biosynthesis: 2, 3
- Ether lipid metabolism: 2, 1
- Monoterpenoid biosynthesis: 2, 0
- Flavonoid biosynthesis: 1, 4
- Caprolactam degradation: 1, 2
- Benzoxazinoid biosynthesis: 1, 3
- Biosynthesis of vancomycin group antibiotics: 1, 3
- Tetracycline biosynthesis: 1, 6
- Aflatoxin biosynthesis: 1, 6
- Ethylbenzene degradation: 1, 25
- Zeatin biosynthesis: 1, 1
- Biosynthesis of ansamycins: 1, 1
- Toluene degradation: 1, 1
- Biosynthesis of type II polyketide products: 1, 1
- Linoleic acid metabolism: 1, 1

Biomass reaction BIOMASS_REACTION: glycine + L-tyrosine zwitterion + L-aspartate(1-) + L-lysinium(1+) + L-threonine zwitterion + L-isoleucine zwitterion + L-leucine zwitterion + L-valine zwitterion + L-argininium(1+) + L-asparagine zwitterion + glutamate(1-) + L-glutamine zwitterion + L-proline + L-histidine zwitterion + L-alanine zwitterion + L-serine + L-cysteine zwitterion + L-methionine zwitterion + L-phenylalanine + L-tryptophan zwitterion + AMP + GMP(3-) + CMP + UMP(2-) + dAMP + dGMP(2-) + dCMP(2-) + dTMP + glycogen + ATP => ADP + phosphate + biomass